Cell Envelope Biosynthesis in Escherichia coli str. K-12 substr. MG1655
Subsystem of iJO1366 (benit005/ADI_pathway), a genome-scale metabolic model of Escherichia coli str. K-12 substr. MG1655. It holds 134 reactions and 53 genes.
The model file names no subsystems; reactions are grouped by the subsystem or pathway that their identifiers have in BiGG, VMH, KEGG or MetaCyc, so a group may be only a fragment of its pathway.

- Acetoacetyl-ACP + H+ + Nicotinamide adenine dinucleotide phosphate - reduced ⇌ (3R)-3-Hydroxyacyl-[acyl-carrier protein] + Nicotinamide adenine dinucleotide phosphate in the cytosol. 3-oxoacyl-[acyl-carrier-protein] reductase (n-C4:0) (EC 1.1.1.100), encoded by fabG [b1093]. MetaNetX MNXR94950.
- (3R)-3-Hydroxyacyl-[acyl-carrier protein] → But-2-enoyl-[acyl-carrier protein] + H2O in the cytosol. 3-hydroxyacyl-[acyl-carrier-protein] dehydratase (n-C4:0) (EC 4.2.1.58), encoded by fabA [b0954] or fabZ [b0180]. MetaNetX MNXR94885.
- But-2-enoyl-[acyl-carrier protein] + H+ + Nicotinamide adenine dinucleotide - reduced → Butyryl-ACP (n-C4:0ACP) + Nicotinamide adenine dinucleotide in the cytosol. Enoyl-[acyl-carrier-protein] reductase (NADH) (n-C4:0) (EC 2.3.1.-), encoded by fabI [b1288]. MetaNetX MNXR97863.
- Butyryl-ACP (n-C4:0ACP) + H+ + Malonyl-[acyl-carrier protein] → 3-Oxohexanoyl-[acyl-carrier protein] + Acyl carrier protein + CO2 in the cytosol. 3-oxoacyl-[acyl-carrier-protein] synthase (n-C6:0) (EC 2.3.1.86), encoded by fabF [b1095] or fabB [b2323]. MetaNetX MNXR94963.
- 3-Oxohexanoyl-[acyl-carrier protein] + H+ + Nicotinamide adenine dinucleotide phosphate - reduced ⇌ (R)-3-Hydroxyhexanoyl-[acyl-carrier protein] + Nicotinamide adenine dinucleotide phosphate in the cytosol. 3-oxoacyl-[acyl-carrier-protein] reductase (n-C6:0) (EC 2.3.1.86, 2.3.1.-, 2.3.1.85, 1.1.1.100), encoded by fabG [b1093]. KEGG R04953; MetaNetX MNXR94952.
- (R)-3-Hydroxyhexanoyl-[acyl-carrier protein] → H2O + Trans-Hex-2-enoyl-[acyl-carrier protein] in the cytosol. 3-hydroxyacyl-[acyl-carrier-protein] dehydratase (n-C6:0) (EC 2.3.1.85, 4.2.1.58, 2.3.1.86, 4.2.1.59, 2.3.1.-), encoded by fabA [b0954] or fabZ [b0180]. KEGG R04954; MetaNetX MNXR94887.
- H+ + Nicotinamide adenine dinucleotide - reduced + Trans-Hex-2-enoyl-[acyl-carrier protein] → Hexanoyl-ACP (n-C6:0ACP) + Nicotinamide adenine dinucleotide in the cytosol. Enoyl-[acyl-carrier-protein] reductase (NADH) (n-C6:0) (EC 2.3.1.-), encoded by fabI [b1288]. MetaNetX MNXR97865.
- H+ + Hexanoyl-ACP (n-C6:0ACP) + Malonyl-[acyl-carrier protein] → 3-Oxooctanoyl-[acyl-carrier protein] + Acyl carrier protein + CO2 in the cytosol. 3-oxoacyl-[acyl-carrier-protein] synthase (n-C8:0) (EC 2.3.1.86), encoded by fabB [b2323] or fabF [b1095]. MetaNetX MNXR94964.
- 3-Oxooctanoyl-[acyl-carrier protein] + H+ + Nicotinamide adenine dinucleotide phosphate - reduced ⇌ (R)-3-Hydroxyoctanoyl-[acyl-carrier protein] + Nicotinamide adenine dinucleotide phosphate in the cytosol. 3-oxoacyl-[acyl-carrier-protein] reductase (n-C8:0) (EC 2.3.1.86, 2.3.1.-, 2.3.1.85, 1.1.1.100), encoded by fabG [b1093]. KEGG R04536; MetaNetX MNXR94953.
- (R)-3-Hydroxyoctanoyl-[acyl-carrier protein] → H2O + Trans-Oct-2-enoyl-[acyl-carrier protein] in the cytosol. 3-hydroxyacyl-[acyl-carrier-protein] dehydratase (n-C8:0) (EC 2.3.1.85, 4.2.1.58, 2.3.1.86, 4.2.1.61, 4.2.1.59, 2.3.1.-), encoded by fabA [b0954] or fabZ [b0180]. KEGG R04537; MetaNetX MNXR94888.
- H+ + Nicotinamide adenine dinucleotide - reduced + Trans-Oct-2-enoyl-[acyl-carrier protein] → Nicotinamide adenine dinucleotide + Octanoyl-ACP (n-C8:0ACP) in the cytosol. Enoyl-[acyl-carrier-protein] reductase (NADH) (n-C8:0) (EC 2.3.1.-), encoded by fabI [b1288]. MetaNetX MNXR97867.
- H+ + Malonyl-[acyl-carrier protein] + Octanoyl-ACP (n-C8:0ACP) → 3-Oxodecanoyl-[acyl-carrier protein] + Acyl carrier protein + CO2 in the cytosol. 3-oxoacyl-[acyl-carrier-protein] synthase (n-C10:0) (EC 2.3.1.86), encoded by fabB [b2323] or fabF [b1095]. MetaNetX MNXR94954.
- 3-Oxodecanoyl-[acyl-carrier protein] + H+ + Nicotinamide adenine dinucleotide phosphate - reduced ⇌ (R)-3-Hydroxydecanoyl-[acyl-carrier protein] + Nicotinamide adenine dinucleotide phosphate in the cytosol. 3-oxoacyl-[acyl-carrier-protein] reductase (n-C10:0) (EC 2.3.1.86, 2.3.1.-, 2.3.1.85, 1.1.1.100), encoded by fabG [b1093]. KEGG R04534; MetaNetX MNXR94941.
- (R)-3-Hydroxydecanoyl-[acyl-carrier protein] → H2O + Trans-Dec-2-enoyl-[acyl-carrier protein] in the cytosol. 3-hydroxyacyl-[acyl-carrier-protein] dehydratase (n-C10:0) (EC 2.3.1.85, 4.2.1.58, 4.2.1.60, 2.3.1.86, 4.2.1.61, 4.2.1.59, 2.3.1.-), encoded by fabA [b0954] or fabZ [b0180]. KEGG R04535; MetaNetX MNXR94876.
- H+ + Nicotinamide adenine dinucleotide - reduced + Trans-Dec-2-enoyl-[acyl-carrier protein] → Decanoyl-ACP (n-C10:0ACP) + Nicotinamide adenine dinucleotide in the cytosol. Enoyl-[acyl-carrier-protein] reductase (NADH) (n-C10:0) (EC 2.3.1.-), encoded by fabI [b1288]. MetaNetX MNXR97845.
- Decanoyl-ACP (n-C10:0ACP) + H+ + Malonyl-[acyl-carrier protein] → 3-Oxododecanoyl-[acyl-carrier protein] + Acyl carrier protein + CO2 in the cytosol. 3-oxoacyl-[acyl-carrier-protein] synthase (n-C12:0) (EC 2.3.1.86), encoded by fabF [b1095] or fabB [b2323]. MetaNetX MNXR94955.
- 3-Oxododecanoyl-[acyl-carrier protein] + H+ + Nicotinamide adenine dinucleotide phosphate - reduced ⇌ (R)-3-Hydroxydodecanoyl-[acyl-carrier protein] + Nicotinamide adenine dinucleotide phosphate in the cytosol. 3-oxoacyl-[acyl-carrier-protein] reductase (n-C12:0) (EC 2.3.1.86, 2.3.1.-, 2.3.1.85, 1.1.1.100), encoded by fabG [b1093]. KEGG R04964; MetaNetX MNXR94942.
- (R)-3-Hydroxydodecanoyl-[acyl-carrier protein] → H2O + Trans-Dodec-2-enoyl-[acyl-carrier protein] in the cytosol. 3-hydroxyacyl-[acyl-carrier-protein] dehydratase (n-C12:0) (EC 2.3.1.85, 4.2.1.58, 4.2.1.60, 2.3.1.86, 4.2.1.61, 4.2.1.59, 2.3.1.-), encoded by fabZ [b0180] or fabA [b0954]. KEGG R04965; MetaNetX MNXR94877.
- H+ + Nicotinamide adenine dinucleotide - reduced + Trans-Dodec-2-enoyl-[acyl-carrier protein] → Dodecanoyl-ACP (n-C12:0ACP) + Nicotinamide adenine dinucleotide in the cytosol. Enoyl-[acyl-carrier-protein] reductase (NADH) (n-C12:0) (EC 2.3.1.-), encoded by fabI [b1288]. MetaNetX MNXR97847.
- Dodecanoyl-ACP (n-C12:0ACP) + H+ + Malonyl-[acyl-carrier protein] → 3-Oxotetradecanoyl-[acyl-carrier protein] + Acyl carrier protein + CO2 in the cytosol. 3-oxoacyl-[acyl-carrier-protein] synthase (n-C14:0) (EC 2.3.1.86), encoded by fabB [b2323] or fabF [b1095]. MetaNetX MNXR94957.
- 3-Oxotetradecanoyl-[acyl-carrier protein] + H+ + Nicotinamide adenine dinucleotide phosphate - reduced ⇌ (R)-3-Hydroxytetradecanoyl-[acyl-carrier protein] + Nicotinamide adenine dinucleotide phosphate in the cytosol. 3-oxoacyl-[acyl-carrier-protein] reductase (n-C14:0) (EC 2.3.1.86, 2.3.1.-, 2.3.1.85, 1.1.1.100), encoded by fabG [b1093]. KEGG R04566; MetaNetX MNXR94944.
- (R)-3-Hydroxytetradecanoyl-[acyl-carrier protein] → H2O + Trans-Tetradec-2-enoyl-[acyl-carrier protein] in the cytosol. 3-hydroxyacyl-[acyl-carrier-protein] dehydratase (n-C14:0) (EC 2.3.1.85, 2.3.1.86, 4.2.1.61, 4.2.1.59, 2.3.1.-), encoded by fabA [b0954] or fabZ [b0180]. KEGG R04568; MetaNetX MNXR94879.
- H+ + Nicotinamide adenine dinucleotide - reduced + Trans-Tetradec-2-enoyl-[acyl-carrier protein] → Myristoyl-ACP (n-C14:0ACP) + Nicotinamide adenine dinucleotide in the cytosol. Enoyl-[acyl-carrier-protein] reductase (NADH) (n-C14:0) (EC 2.3.1.-), encoded by fabI [b1288]. MetaNetX MNXR97851.
- H+ + Malonyl-[acyl-carrier protein] + Myristoyl-ACP (n-C14:0ACP) → 3-Oxohexadecanoyl-[acyl-carrier protein] + Acyl carrier protein + CO2 in the cytosol. 3-oxoacyl-[acyl-carrier-protein] synthase (n-C16:0) (EC 2.3.1.86), encoded by fabB [b2323] or fabF [b1095]. MetaNetX MNXR94959.
- 3-Oxohexadecanoyl-[acyl-carrier protein] + H+ + Nicotinamide adenine dinucleotide phosphate - reduced ⇌ R-3-hydroxypalmitoyl-[acyl-carrier protein] + Nicotinamide adenine dinucleotide phosphate in the cytosol. 3-oxoacyl-[acyl-carrier-protein] reductase (n-C16:0) (EC 2.3.1.86, 2.3.1.-, 2.3.1.85, 1.1.1.100), encoded by fabG [b1093]. KEGG R04543; MetaNetX MNXR94946.
- R-3-hydroxypalmitoyl-[acyl-carrier protein] → H2O + Trans-Hexadec-2-enoyl-[acyl-carrier protein] in the cytosol. 3-hydroxyacyl-[acyl-carrier-protein] dehydratase (n-C16:0) (EC 2.3.1.85, 2.3.1.86, 4.2.1.61, 4.2.1.59, 2.3.1.-), encoded by fabA [b0954] or fabZ [b0180]. KEGG R04544; MetaNetX MNXR94881.
- H+ + Nicotinamide adenine dinucleotide - reduced + Trans-Hexadec-2-enoyl-[acyl-carrier protein] → Nicotinamide adenine dinucleotide + Palmitoyl-ACP (n-C16:0ACP) in the cytosol. Enoyl-[acyl-carrier-protein] reductase (NADH) (n-C16:0) (EC 1.3.1.9), encoded by fabI [b1288]. MetaNetX MNXR97855.
- H+ + Malonyl-[acyl-carrier protein] + Palmitoyl-ACP (n-C16:0ACP) → 3-Oxooctadecanoyl-[acyl-carrier protein] + Acyl carrier protein + CO2 in the cytosol. 3-oxoacyl-[acyl-carrier-protein] synthase (n-C18:0) (EC 2.3.1.41), encoded by fabF [b1095] or fabB [b2323]. MetaNetX MNXR94961.
- 3-Oxooctadecanoyl-[acyl-carrier protein] + H+ + Nicotinamide adenine dinucleotide phosphate - reduced ⇌ (R)-3-Hydroxyoctadecanoyl-[acyl-carrier protein] + Nicotinamide adenine dinucleotide phosphate in the cytosol. 3-oxoacyl-[acyl-carrier-protein] reductase (n-C18:0) (EC 1.1.1.100), encoded by fabG [b1093]. MetaNetX MNXR94948.
- (R)-3-Hydroxyoctadecanoyl-[acyl-carrier protein] → H2O + Trans-octadec-2-enoyl-[acyl-carrier protein] in the cytosol. 3-hydroxyacyl-[acyl-carrier-protein] dehydratase (n-C18:0) (EC 4.2.1.61, 4.2.1.-, 2.3.1.-), encoded by fabA [b0954] or fabZ [b0180]. KEGG R07764; MetaNetX MNXR94883.
- H+ + Nicotinamide adenine dinucleotide - reduced + Trans-octadec-2-enoyl-[acyl-carrier protein] → Nicotinamide adenine dinucleotide + Octadecanoyl-ACP (n-C18:0ACP) in the cytosol. Enoyl-[acyl-carrier-protein] reductase (NADH) (n-C18:0) (EC 1.3.1.9), encoded by fabI [b1288]. MetaNetX MNXR97859.
- H+ + Nicotinamide adenine dinucleotide phosphate - reduced + Trans-octadec-2-enoyl-[acyl-carrier protein] → Nicotinamide adenine dinucleotide phosphate + Octadecanoyl-ACP (n-C18:0ACP) in the cytosol. Enoyl-[acyl-carrier-protein] reductase (NADPH) (n-C18:0) (EC 1.3.1.10), encoded by fabI [b1288]. MetaNetX MNXR97860.
- Acyl carrier protein + ATP + Tetradecanoate (n-C14:0) → AMP + Myristoyl-ACP (n-C14:0ACP) + Diphosphate in the cytosol. Acyl-[acyl-carrier-protein] synthetase (n-C14:0) (EC 6.2.1.20), encoded by aas [b2836] and acpP [b1094]. MetaNetX MNXR95138.
- H2O + Myristoyl-ACP (n-C14:0ACP) → Acyl carrier protein + H+ + Tetradecanoate (n-C14:0) in the cytosol. Fatty-acyl-ACP hydrolase (EC 3.1.2.14), encoded by acpH [b0404]. MetaNetX MNXR99089.
- Acyl carrier protein + ATP + Tetradecenoate (n-C14:1) → AMP + Diphosphate + Cis-tetradec-7-enoyl-[acyl-carrier protein] (n-C14:1) in the cytosol. Acyl-[acyl-carrier-protein] synthetase  (n-C14:1) (EC 6.2.1.20), encoded by aas [b2836] and acpP [b1094]. MetaNetX MNXR95141.
- H+ + Malonyl-[acyl-carrier protein] + Cis-tetradec-7-enoyl-[acyl-carrier protein] (n-C14:1) → 3-oxo-cis-palm-9-eoyl-[acyl-carrier protein] + Acyl carrier protein + CO2 in the cytosol. 3-oxoacyl-[acyl-carrier-protein] synthase (n-C16:1) (EC 2.3.1.41), encoded by fabB [b2323]. MetaNetX MNXR94960.
- 3-oxo-cis-palm-9-eoyl-[acyl-carrier protein] + H+ + Nicotinamide adenine dinucleotide phosphate - reduced → (R)-3-hydroxy-cis-palm-9-eoyl-[acyl-carrier protein] + Nicotinamide adenine dinucleotide phosphate in the cytosol. 3-oxoacyl-[acyl-carrier-protein] reductase (n-C16:1) (EC 1.1.1.100), encoded by fabG [b1093]. MetaNetX MNXR94947.
- (R)-3-hydroxy-cis-palm-9-eoyl-[acyl-carrier protein] → H2O + Trans-3-cis-9-palmitoleoyl-[acyl-carrier protein] in the cytosol. 3-hydroxyacyl-[acyl-carrier-protein] dehydratase (n-C16:1) (EC 4.2.1.61), encoded by fabZ [b0180] or fabA [b0954]. MetaNetX MNXR94882.
- H+ + Nicotinamide adenine dinucleotide - reduced + Trans-3-cis-9-palmitoleoyl-[acyl-carrier protein] → Cis-hexadec-9-enoyl-[acyl-carrier protein] (n-C16:1) + Nicotinamide adenine dinucleotide in the cytosol. Enoyl-[acyl-carrier-protein] reductase (NADH) (n-C16:1) (EC 1.3.1.9), encoded by fabI [b1288]. MetaNetX MNXR97857.
- H+ + Cis-hexadec-9-enoyl-[acyl-carrier protein] (n-C16:1) + Malonyl-[acyl-carrier protein] → 3-oxo-cis-vacc-11-enoyl-[acyl-carrier protein] + Acyl carrier protein + CO2 in the cytosol. 3-oxoacyl-[acyl-carrier-protein] synthase (n-C18:1) (EC 2.3.1.179), encoded by fabF [b1095]. MetaNetX MNXR94962.
- 3-oxo-cis-vacc-11-enoyl-[acyl-carrier protein] + H+ + Nicotinamide adenine dinucleotide phosphate - reduced → (R)-3-hydroxy-cis-vacc-11-enoyl-[acyl-carrier protein] + Nicotinamide adenine dinucleotide phosphate in the cytosol. 3-oxoacyl-[acyl-carrier-protein] reductase (n-C18:1) (EC 1.1.1.100), encoded by fabG [b1093]. MetaNetX MNXR94949.
- (R)-3-hydroxy-cis-vacc-11-enoyl-[acyl-carrier protein] → H2O + Trans-3-cis-11-vacceoyl-[acyl-carrier protein] in the cytosol. 3-hydroxyacyl-[acyl-carrier-protein] dehydratase (n-C18:1) (EC 4.2.1.61), encoded by fabA [b0954] or fabZ [b0180]. MetaNetX MNXR94884.
- H+ + Nicotinamide adenine dinucleotide - reduced + Trans-3-cis-11-vacceoyl-[acyl-carrier protein] → Nicotinamide adenine dinucleotide + Cis-octadec-11-enoyl-[acyl-carrier protein] (n-C18:1) in the cytosol. Enoyl-[acyl-carrier-protein] reductase (NADH) (n-C18:1) (EC 1.3.1.9), encoded by fabI [b1288]. MetaNetX MNXR97861.
- H+ + Nicotinamide adenine dinucleotide phosphate - reduced + Trans-3-cis-11-vacceoyl-[acyl-carrier protein] → Nicotinamide adenine dinucleotide phosphate + Cis-octadec-11-enoyl-[acyl-carrier protein] (n-C18:1) in the cytosol. Enoyl-[acyl-carrier-protein] reductase (NADPH) (n-C18:1) (EC 1.3.1.10), encoded by fabI [b1288]. MetaNetX MNXR97862.
- Acyl carrier protein + ATP + Hexadecanoate (n-C16:0) → AMP + Palmitoyl-ACP (n-C16:0ACP) + Diphosphate in the cytosol. Acyl-[acyl-carrier-protein] synthetase  (n-C16:0) (EC 6.2.1.20), encoded by aas [b2836] and acpP [b1094]. MetaNetX MNXR95142.
- H2O + Palmitoyl-ACP (n-C16:0ACP) → Acyl carrier protein + H+ + Hexadecanoate (n-C16:0) in the cytosol. Fatty-acyl-ACP hydrolase (EC 3.1.2.14), encoded by acpH [b0404]. MetaNetX MNXR99097.
- Acyl carrier protein + ATP + Hexadecenoate (n-C16:1) → AMP + Cis-hexadec-9-enoyl-[acyl-carrier protein] (n-C16:1) + Diphosphate in the cytosol. Acyl-[acyl-carrier-protein] synthetase  (n-C16:1), encoded by aas [b2836] and acpP [b1094]. MetaNetX MNXR95143.
- H2O + Cis-hexadec-9-enoyl-[acyl-carrier protein] (n-C16:1) → Acyl carrier protein + H+ + Hexadecenoate (n-C16:1) in the cytosol. Fatty-acyl-ACP hydrolase (EC 3.1.2.14), encoded by acpH [b0404]. MetaNetX MNXR99103.
- Acyl carrier protein + ATP + Octadecenoate (n-C18:1) → AMP + Cis-octadec-11-enoyl-[acyl-carrier protein] (n-C18:1) + Diphosphate in the cytosol. Acyl-[acyl-carrier-protein] synthetase  (n-C18:1), encoded by aas [b2836] and acpP [b1094]. MetaNetX MNXR95144.
- Acyl carrier protein + ATP + Octadecanoate (n-C18:0) → AMP + Octadecanoyl-ACP (n-C18:0ACP) + Diphosphate in the cytosol. Acyl-[acyl-carrier-protein] synthetase  (n-C18:0) (EC 6.2.1.20), encoded by aas [b2836] and acpP [b1094]. MetaNetX MNXR95145.
- Acyl carrier protein + ATP + Dodecanoate (n-C12:0) → AMP + Dodecanoyl-ACP (n-C12:0ACP) + Diphosphate in the cytosol. Acyl-[acyl-carrier-protein] synthetase  (n-C12:0) (EC 6.2.1.), encoded by aas [b2836] and acpP [b1094]. MetaNetX MNXR95146.
- Dodecanoyl-ACP (n-C12:0ACP) + H2O → Acyl carrier protein + Dodecanoate (n-C12:0) + H+ in the cytosol. Fatty-acyl-ACP hydrolase (EC 3.1.2.21), encoded by acpH [b0404]. MetaNetX MNXR99087.
- Acyl carrier protein + ATP + Decanoate (n-C10:0) → AMP + Decanoyl-ACP (n-C10:0ACP) + Diphosphate in the cytosol. Acyl-[acyl-carrier-protein] synthetase  (n-C10:0) (EC 6.2.1.20), encoded by aas [b2836] and acpP [b1094]. MetaNetX MNXR95147.
- Decanoyl-ACP (n-C10:0ACP) + H2O → Acyl carrier protein + Decanoate (n-C10:0) + H+ in the cytosol. Fatty-acyl-ACP hydrolase (EC 3.1.2.21), encoded by acpH [b0404]. MetaNetX MNXR99086.
- Acyl carrier protein + ATP + Octanoate (n-C8:0) → AMP + Octanoyl-ACP (n-C8:0ACP) + Diphosphate in the cytosol. Acyl-[acyl-carrier-protein] synthetase  (n-C8:0) (EC 6.2.1.), encoded by aas [b2836] and acpP [b1094]. MetaNetX MNXR95148.
- H2O + Octanoyl-ACP (n-C8:0ACP) → Acyl carrier protein + H+ + Octanoate (n-C8:0) in the cytosol. Fatty-acyl-ACP hydrolase (EC 3.1.2.21), encoded by acpH [b0404]. MetaNetX MNXR99125.
- H+ + Nicotinamide adenine dinucleotide phosphate - reduced + Trans-3-cis-9-palmitoleoyl-[acyl-carrier protein] → Cis-hexadec-9-enoyl-[acyl-carrier protein] (n-C16:1) + Nicotinamide adenine dinucleotide phosphate in the cytosol. Enoyl-[acyl-carrier-protein] reductase (NADPH) (n-C16:1) (EC 1.3.1.10), encoded by fabI [b1288]. MetaNetX MNXR97858.
- H2O + Cis-tetradec-7-enoyl-[acyl-carrier protein] (n-C14:1) → Acyl carrier protein + H+ + Tetradecenoate (n-C14:1) in the cytosol. Fatty-acyl-ACP hydrolase (EC 3.1.2.14), encoded by acpH [b0404]. MetaNetX MNXR99093.
- H+ + Nicotinamide adenine dinucleotide phosphate - reduced + Trans-Hexadec-2-enoyl-[acyl-carrier protein] → Nicotinamide adenine dinucleotide phosphate + Palmitoyl-ACP (n-C16:0ACP) in the cytosol. Enoyl-[acyl-carrier-protein] reductase (NADPH) (n-C16:0) (EC 1.3.1.10), encoded by fabI [b1288]. MetaNetX MNXR97856.
- H+ + Nicotinamide adenine dinucleotide phosphate - reduced + Trans-Tetradec-2-enoyl-[acyl-carrier protein] → Myristoyl-ACP (n-C14:0ACP) + Nicotinamide adenine dinucleotide phosphate in the cytosol. Enoyl-[acyl-carrier-protein] reductase (NADPH) (n-C14:0) (EC 2.3.1.86), encoded by fabI [b1288]. MetaNetX MNXR97852.
- H+ + Nicotinamide adenine dinucleotide phosphate - reduced + Trans-Dodec-2-enoyl-[acyl-carrier protein] → Dodecanoyl-ACP (n-C12:0ACP) + Nicotinamide adenine dinucleotide phosphate in the cytosol. Enoyl-[acyl-carrier-protein] reductase (NADPH) (n-C12:0) (EC 2.3.1.86), encoded by fabI [b1288]. MetaNetX MNXR97848.
- H+ + Nicotinamide adenine dinucleotide phosphate - reduced + Trans-Dec-2-enoyl-[acyl-carrier protein] → Decanoyl-ACP (n-C10:0ACP) + Nicotinamide adenine dinucleotide phosphate in the cytosol. Enoyl-[acyl-carrier-protein] reductase (NADPH) (n-C10:0) (EC 2.3.1.86), encoded by fabI [b1288]. MetaNetX MNXR97846.
- Trans-Dec-2-enoyl-[acyl-carrier protein] ⇌ Cis-dec-3-enoyl-[acyl-carrier protein] (n-C10:1) in the cytosol. Trans-2-decenoyl-ACP isomerase, encoded by fabA [b0954]. MetaNetX MNXR104659.
- Cis-dec-3-enoyl-[acyl-carrier protein] (n-C10:1) + H+ + Malonyl-[acyl-carrier protein] → 3-oxo-cis-dodec-5-enoyl-[acyl-carrier protein] + Acyl carrier protein + CO2 in the cytosol. 3-oxoacyl-[acyl-carrier-protein] synthase (n-C12:1) (EC 2.3.1.41), encoded by fabB [b2323]. MetaNetX MNXR94956.
- 3-oxo-cis-dodec-5-enoyl-[acyl-carrier protein] + H+ + Nicotinamide adenine dinucleotide phosphate - reduced → (R)-3-hydroxy-cis-dodec-5-enoyl-[acyl-carrier protein] + Nicotinamide adenine dinucleotide phosphate in the cytosol. 3-oxoacyl-[acyl-carrier-protein] reductase (n-C12:1) (EC 1.1.1.100), encoded by fabG [b1093]. MetaNetX MNXR94943.
- (R)-3-hydroxy-cis-dodec-5-enoyl-[acyl-carrier protein] → H2O + Trans-3-cis-5-dodecenoyl-[acyl-carrier protein] in the cytosol. 3-hydroxyacyl-[acyl-carrier-protein] dehydratase (n-C12:1) (EC 4.2.1.61), encoded by fabZ [b0180] or fabA [b0954]. MetaNetX MNXR94878.
- H+ + Nicotinamide adenine dinucleotide - reduced + Trans-3-cis-5-dodecenoyl-[acyl-carrier protein] → Cis-dodec-5-enoyl-[acyl-carrier protein] (n-C12:1) + Nicotinamide adenine dinucleotide in the cytosol. Enoyl-[acyl-carrier-protein] reductase (NADH) (n-C12:1) (EC 1.3.1.9), encoded by fabI [b1288]. MetaNetX MNXR97849.
- Cis-dodec-5-enoyl-[acyl-carrier protein] (n-C12:1) + H+ + Malonyl-[acyl-carrier protein] → 3-oxo-cis-myristol-7-eoyl-[acyl-carrier protein] + Acyl carrier protein + CO2 in the cytosol. 3-oxoacyl-[acyl-carrier-protein] synthase (n-C14:1) (EC 2.3.1.41), encoded by fabB [b2323]. MetaNetX MNXR94958.
- 3-oxo-cis-myristol-7-eoyl-[acyl-carrier protein] + H+ + Nicotinamide adenine dinucleotide phosphate - reduced → (R)-3-hydroxy-cis-myristol-7-eoyl-[acyl-carrier protein] + Nicotinamide adenine dinucleotide phosphate in the cytosol. 3-oxoacyl-[acyl-carrier-protein] reductase (n-C14:1) (EC 1.1.1.100), encoded by fabG [b1093]. MetaNetX MNXR94945.
- (R)-3-hydroxy-cis-myristol-7-eoyl-[acyl-carrier protein] → H2O + Trans-3-cis-7-myristoleoyl-[acyl-carrier protein] in the cytosol. 3-hydroxyacyl-[acyl-carrier-protein] dehydratase (n-C14:1) (EC 4.2.1.61), encoded by fabA [b0954] or fabZ [b0180]. MetaNetX MNXR94880.
- H+ + Nicotinamide adenine dinucleotide - reduced + Trans-3-cis-7-myristoleoyl-[acyl-carrier protein] → Nicotinamide adenine dinucleotide + Cis-tetradec-7-enoyl-[acyl-carrier protein] (n-C14:1) in the cytosol. Enoyl-[acyl-carrier-protein] reductase (NADH) (n-C14:1) (EC 1.3.1.9), encoded by fabI [b1288]. MetaNetX MNXR97853.
- H+ + Nicotinamide adenine dinucleotide phosphate - reduced + Trans-3-cis-7-myristoleoyl-[acyl-carrier protein] → Nicotinamide adenine dinucleotide phosphate + Cis-tetradec-7-enoyl-[acyl-carrier protein] (n-C14:1) in the cytosol. Enoyl-[acyl-carrier-protein] reductase (NADPH) (n-C14:1) (EC 1.3.1.10), encoded by fabI [b1288]. MetaNetX MNXR97854.
- H+ + Nicotinamide adenine dinucleotide phosphate - reduced + Trans-3-cis-5-dodecenoyl-[acyl-carrier protein] → Cis-dodec-5-enoyl-[acyl-carrier protein] (n-C12:1) + Nicotinamide adenine dinucleotide phosphate in the cytosol. Enoyl-[acyl-carrier-protein] reductase (NADPH) (n-C12:1) (EC 1.3.1.10), encoded by fabI [b1288]. MetaNetX MNXR97850.
- H+ + Nicotinamide adenine dinucleotide phosphate - reduced + Trans-Oct-2-enoyl-[acyl-carrier protein] → Nicotinamide adenine dinucleotide phosphate + Octanoyl-ACP (n-C8:0ACP) in the cytosol. Enoyl-[acyl-carrier-protein] reductase (NADPH) (n-C8:0) (EC 2.3.1.86), encoded by fabI [b1288]. MetaNetX MNXR97868.
- H+ + Nicotinamide adenine dinucleotide phosphate - reduced + Trans-Hex-2-enoyl-[acyl-carrier protein] → Hexanoyl-ACP (n-C6:0ACP) + Nicotinamide adenine dinucleotide phosphate in the cytosol. Enoyl-[acyl-carrier-protein] reductase (NADPH) (n-C6:0) (EC 2.3.1.86), encoded by fabI [b1288]. MetaNetX MNXR97866.
- But-2-enoyl-[acyl-carrier protein] + H+ + Nicotinamide adenine dinucleotide phosphate - reduced → Butyryl-ACP (n-C4:0ACP) + Nicotinamide adenine dinucleotide phosphate in the cytosol. Enoyl-[acyl-carrier-protein] reductase (NADPH) (n-C4:0) (EC 2.3.1.86), encoded by fabI [b1288]. MetaNetX MNXR97864.
- 2 D-Alanine + ATP ⇌ ADP + D-Alanyl-D-alanine + H+ + Phosphate in the cytosol. D-alanine-D-alanine ligase (reversible) (EC 6.3.2.4), encoded by ddlA [b0381] or ddlB [b0092]. Rhea 11226, 11224; KEGG R01150; MetaNetX MNXR95678.
- D-Alanyl-D-alanine + ATP + UDP-N-acetylmuramoyl-L-alanyl-D-gamma-glutamyl-meso-2,6-diaminopimelate → ADP + H+ + Phosphate + UDP-N-acetylmuramoyl-L-alanyl-D-glutamyl-meso-2,6-diaminopimeloyl-D-alanyl-D-alanine in the cytosol. UDP-N-acetylmuramoyl-L-alanyl-D-glutamyl-meso-2,6-diaminopimeloyl-D-alanyl-D-alanine synthetase (EC 6.3.2.10), encoded by murF [b0086]. MetaNetX MNXR105094.
- Undecaprenyl phosphate + UDP-N-acetylmuramoyl-L-alanyl-D-glutamyl-meso-2,6-diaminopimeloyl-D-alanyl-D-alanine → Undecaprenyl-diphospho-N-acetylmuramoyl-L-alanyl-D-glutamyl-meso-2,6-diaminopimeloyl-D-alanyl-D-alanine + UMP in the cytosol. Phospho-N-acetylmuramoyl-pentapeptide-transferase (meso-2,6-diaminopimelate) (EC 2.7.8.13), encoded by mraY [b0087]. MetaNetX MNXR102373.
- UDP-N-acetyl-D-glucosamine + Undecaprenyl-diphospho-N-acetylmuramoyl-L-alanyl-D-glutamyl-meso-2,6-diaminopimeloyl-D-alanyl-D-alanine → H+ + Undecaprenyl-diphospho-N-acetylmuramoyl-(N-acetylglucosamine)-L-ala-D-glu-meso-2,6-diaminopimeloyl-D-ala-D-ala + UDP in the cytosol. UDP-N-acetylglucosamine-N-acetylmuramyl-(pentapeptide)pyrophosphoryl-undecaprenol N-acetylglucosamine transferase (EC 2.4.1.227), encoded by murG [b0090]. Rhea 31228, 31227; KEGG R05032, R06174; MetaNetX MNXR139325.
- Ethanolamine → Acetaldehyde + Ammonium in the cytosol. Ethanolamine ammonia-lyase (EC 4.3.1.7), encoded by eutC [b2440] and eutB [b2441]. Rhea 15313, 15314; KEGG R00749; MetaNetX MNXR97968.
- Acetyl-CoA + D-Glucosamine 1-phosphate → N-Acetyl-D-glucosamine 1-phosphate + Coenzyme A + H+ in the cytosol. Glucosamine-1-phosphate N-acetyltransferase (EC 2.3.1.4, 2.3.1.157), encoded by glmU [b3730]. MetaNetX MNXR99841.
- N-Acetyl-D-glucosamine 1-phosphate + H+ + UTP → Diphosphate + UDP-N-acetyl-D-glucosamine in the cytosol. UDP-N-acetylglucosamine diphosphorylase (EC 2.7.7.23), encoded by glmU [b3730]. MetaNetX MNXR105033.
- UDP-N-acetyl-D-glucosamine + Undecaprenyl phosphate → UMP + Undecaprenyl diphospho N-acetyl-glucosamine in the cytosol. UDP-N-acetylglucosamine:undecaprenylphosphate N-acetylglucosamine -1-phosphate transferase, encoded by wecA [b3784]. MetaNetX MNXR95251.
- UDP-N-acetyl-D-mannosaminouronate + Undecaprenyl diphospho N-acetyl-glucosamine → H+ + UDP + Undecaprenyl-diphospho-N-acetylglucosamine-N-acetylmannosaminuronate in the cytosol. UDP-N-acetyl-D-mannosaminuronic acid transferase (EC 2.4.1.180), encoded by rffM [b3794]. Rhea 28367, 28369; KEGG R04477; MetaNetX MNXR95274.
- DTDP-4-acetamido-4,6-dideoxy-D-galactose + Undecaprenyl-diphospho-N-acetylglucosamine-N-acetylmannosaminuronate → DTDP + H+ + Undecaprenyl-diphospho N-acetylglucosamine-N-acetylmannosaminuronate-N-acetamido-4,6-dideoxy-D-galactose in the cytosol. DTDP-N-4-acetamido-4,6-dideoxy-D-galactose transferase (EC 2.4.1.325), encoded by wecF [b4481]. MetaNetX MNXR95151.
- UDP-N-acetyl-D-glucosamine ⇌ UDP-N-acetyl-D-mannosamine in the cytosol. UDP-N-acetylglucosamine 2-epimerase (EC 5.1.3.14), encoded by wecB [b3786]. Rhea 17214, 17215; KEGG R00420; MetaNetX MNXR141025.
- H2O + 2 Nicotinamide adenine dinucleotide + UDP-N-acetyl-D-mannosamine → 3 H+ + 2 Nicotinamide adenine dinucleotide - reduced + UDP-N-acetyl-D-mannosaminouronate in the cytosol. UDP-N-acetyl-D-mannosamine oxidoreductase (EC 1.1.1.336), encoded by wecC [b3787]. Rhea 25782, 25780; KEGG R03317; MetaNetX MNXR141283.
- Phosphoenolpyruvate + UDP-N-acetyl-D-glucosamine → Phosphate + UDP-N-acetyl-3-O-(1-carboxyvinyl)-D-glucosamine in the cytosol. UDP-N-acetylglucosamine 1-carboxyvinyltransferase (EC 2.5.1.7), encoded by murA [b3189]. Rhea 18681, 18682; KEGG R00660; MetaNetX MNXR105032.
- H+ + Nicotinamide adenine dinucleotide phosphate - reduced + UDP-N-acetyl-3-O-(1-carboxyvinyl)-D-glucosamine → Nicotinamide adenine dinucleotide phosphate + UDP-N-acetylmuramate in the cytosol. UDP-N-acetylenolpyruvoylglucosamine reductase (EC 1.3.1.98), encoded by murB [b3972]. Rhea 12251, 12250; KEGG R03192; MetaNetX MNXR141027.
- L-Alanine + ATP + UDP-N-acetylmuramate → ADP + H+ + Phosphate + UDP-N-acetylmuramoyl-L-alanine in the cytosol. UDP-N-acetylmuramoyl-L-alanine synthetase (EC 6.3.2.8), encoded by murC [b0091]. Rhea 23372, 23374; KEGG R03193; MetaNetX MNXR141024.
- ATP + D-Glutamate + UDP-N-acetylmuramoyl-L-alanine → ADP + H+ + Phosphate + UDP-N-acetylmuramoyl-L-alanyl-D-glutamate in the cytosol. UDP-N-acetylmuramoyl-L-alanyl-D-glutamate synthetase (EC 6.3.2.9), encoded by murD [b0088]. Rhea 16430, 16429; KEGG R02783; MetaNetX MNXR105038.
- Meso-2,6-Diaminoheptanedioate + ATP + UDP-N-acetylmuramoyl-L-alanyl-D-glutamate → ADP + H+ + Phosphate + UDP-N-acetylmuramoyl-L-alanyl-D-gamma-glutamyl-meso-2,6-diaminopimelate in the cytosol. UDP-N-acetylmuramoyl-L-alanyl-D-glutamyl-meso-2,6-diaminopimelate synthetase (EC 6.3.2.13), encoded by murE [b0085]. MetaNetX MNXR105013.
- ATP [cytosol] + Coenzyme A [cytosol] + Decanoate (n-C10:0) [periplasm] + H+ [periplasm] → AMP [cytosol] + Decanoyl-CoA (n-C10:0CoA) [cytosol] + H+ [cytosol] + Diphosphate [cytosol]. Fatty-acid-CoA ligase (decanoate transport via vectoral Co-A coupling), encoded by fadD [b1805] or fadK [b1701]. MetaNetX MNXR99142.
- Decanoyl-CoA (n-C10:0CoA) + H2O → Coenzyme A + Decanoate (n-C10:0) + H+ in the cytosol. Fatty-acid-CoA thioesterase (decanoate) (EC 3.1.2.2), encoded by tesB [b0452]. MetaNetX MNXR99127.
- ATP [cytosol] + Coenzyme A [cytosol] + Dodecanoate (n-C12:0) [periplasm] + H+ [periplasm] → AMP [cytosol] + Dodecanoyl-CoA (n-C12:0CoA) [cytosol] + H+ [cytosol] + Diphosphate [cytosol]. Fatty-acid-CoA ligase (dodecanoate transport via vectoral Co-A coupling), encoded by fadK [b1701] or fadD [b1805]. MetaNetX MNXR99144.
- Dodecanoyl-CoA (n-C12:0CoA) + H2O → Coenzyme A + Dodecanoate (n-C12:0) + H+ in the cytosol. Fatty-acid-CoA thioesterase (dodecanoate) (EC 3.1.2.2), encoded by tesB [b0452]. MetaNetX MNXR99128.
- ATP [cytosol] + Coenzyme A [cytosol] + H+ [periplasm] + Tetradecanoate (n-C14:0) [periplasm] → AMP [cytosol] + H+ [cytosol] + Diphosphate [cytosol] + Tetradecanoyl-CoA (n-C14:0CoA) [cytosol]. Fatty-acid-CoA ligase (tetradecanoate transport via vectoral Co-A coupling), encoded by fadK [b1701] or fadD [b1805]. MetaNetX MNXR99147.
- H2O + Tetradecanoyl-CoA (n-C14:0CoA) → Coenzyme A + H+ + Tetradecanoate (n-C14:0) in the cytosol. Fatty-acid-CoA thioesterase (tetradecanoate) (EC 3.1.2.2), encoded by tesB [b0452]. MetaNetX MNXR99129.
- DTTP + D-Glucose 1-phosphate + H+ → DTDPglucose + Diphosphate in the cytosol. Glucose-1-phosphate thymidylyltransferase (EC 2.7.7.24), encoded by rfbA [b2039] or rffH [b3789]. Rhea 15226, 15227; KEGG R02328; MetaNetX MNXR99846.
- DTDPglucose → DTDP-4-dehydro-6-deoxy-D-glucose + H2O in the cytosol. DTDPglucose 4,6-dehydratase (EC 4.2.1.46), encoded by rffG [b3788] or rfbB [b2041]. Rhea 17221, 17222; KEGG R06513; MetaNetX MNXR104761.
- DTDP-4-dehydro-6-deoxy-D-glucose + L-Glutamate → 2-Oxoglutarate + DTDP-4-amino-4,6-dideoxy-D-galactose in the cytosol. DTDP-4-amino-4,6-dideoxy-D-glucose transaminase (EC 2.6.1.59), encoded by wecE [b3791]. Rhea 28633, 28632; KEGG R04438; MetaNetX MNXR104758.
- Acetyl-CoA + DTDP-4-amino-4,6-dideoxy-D-galactose → Coenzyme A + DTDP-4-acetamido-4,6-dideoxy-D-galactose + H+ in the cytosol. DTDP-4-amino-4,6-dideoxy-D-glucose acetyltransferase (EC 2.3.1.210), encoded by rffC [b3790]. Rhea 34445, 34443; KEGG R10142; MetaNetX MNXR104757.
- DTDP-4-dehydro-6-deoxy-D-glucose → DTDP-4-dehydro-6-deoxy-L-mannose in the cytosol. DTDP-4-dehydrorhamnose 3,5-epimerase (EC 5.1.3.13), encoded by rfbC [b2038]. Rhea 16970, 16969; KEGG R06514; MetaNetX MNXR104759.
- DTDP-4-dehydro-6-deoxy-L-mannose + H+ + Nicotinamide adenine dinucleotide phosphate - reduced → DTDP-L-rhamnose + Nicotinamide adenine dinucleotide phosphate in the cytosol. DTDP-4-dehydrorhamnose reductase (EC 1.1.1.133), encoded by rfbD [b2040]. Rhea 21796, 21797; KEGG R02777; MetaNetX MNXR104760.
- ATP [cytosol] + Coenzyme A [cytosol] + H+ [periplasm] + Tetradecenoate (n-C14:1) [periplasm] → AMP [cytosol] + H+ [cytosol] + Diphosphate [cytosol] + Tetradecenoyl-CoA (n-C14:1CoA) [cytosol]. Fatty-acid-CoA ligase (tetradecenoate transport via vectoral Co-A coupling), encoded by fadK [b1701] or fadD [b1805]. MetaNetX MNXR99149.
- H2O + Tetradecenoyl-CoA (n-C14:1CoA) → Coenzyme A + H+ + Tetradecenoate (n-C14:1) in the cytosol. Fatty-acid-CoA thioesterase (tetradecenoate), encoded by tesB [b0452]. MetaNetX MNXR99130.
- ATP [cytosol] + Coenzyme A [cytosol] + H+ [periplasm] + Hexadecanoate (n-C16:0) [periplasm] → AMP [cytosol] + H+ [cytosol] + Palmitoyl-CoA (n-C16:0CoA) [cytosol] + Diphosphate [cytosol]. Fatty-acid-CoA ligase (hexadecanoate transport via vectoral Co-A coupling), encoded by fadK [b1701] or fadD [b1805]. Rhea 51716, 51719; MetaNetX MNXR99155.
- H2O + Palmitoyl-CoA (n-C16:0CoA) → Coenzyme A + H+ + Hexadecanoate (n-C16:0) in the cytosol. Fatty-acid-CoA thioesterase (hexadecanoate) (EC 3.1.2.22, 3.1.2.2), encoded by tesB [b0452]. Rhea 16648, 16645; KEGG R01274; MetaNetX MNXR99131.
- ATP [cytosol] + Coenzyme A [cytosol] + H+ [periplasm] + Hexadecenoate (n-C16:1) [periplasm] → AMP [cytosol] + H+ [cytosol] + Hexadecenoyl-CoA (n-C16:1CoA) [cytosol] + Diphosphate [cytosol]. Fatty-acid-CoA ligase (hexadecenoate transport via vectoral Co-A coupling), encoded by fadD [b1805] or fadK [b1701]. MetaNetX MNXR99158.
- H2O + Hexadecenoyl-CoA (n-C16:1CoA) → Coenzyme A + H+ + Hexadecenoate (n-C16:1) in the cytosol. Fatty-acid-CoA thioesterase (hexadecenoate), encoded by tesB [b0452]. MetaNetX MNXR99132.
- ATP [cytosol] + Coenzyme A [cytosol] + H+ [periplasm] + Octadecanoate (n-C18:0) [periplasm] → AMP [cytosol] + H+ [cytosol] + Diphosphate [cytosol] + Stearoyl-CoA (n-C18:0CoA) [cytosol]. Fatty-acid-CoA ligase (octadecanoate transport via vectoral Co-A coupling), encoded by fadK [b1701] or fadD [b1805]. Rhea 51723, 51720; MetaNetX MNXR99167.
- H2O + Stearoyl-CoA (n-C18:0CoA) → Coenzyme A + H+ + Octadecanoate (n-C18:0) in the cytosol. Fatty-acid-CoA thioesterase (octadecanoate) (EC 3.1.2.2), encoded by tesB [b0452]. Rhea 30142, 30140; KEGG R08174; MetaNetX MNXR99133.
- ATP [cytosol] + Coenzyme A [cytosol] + H+ [periplasm] + Octadecenoate (n-C18:1) [periplasm] → AMP [cytosol] + H+ [cytosol] + Octadecenoyl-CoA (n-C18:1CoA) [cytosol] + Diphosphate [cytosol]. Fatty-acid-CoA ligase (octadecenoate transport via vectoral Co-A coupling), encoded by fadD [b1805] or fadK [b1701]. MetaNetX MNXR99173.
- H2O + Octadecenoyl-CoA (n-C18:1CoA) → Coenzyme A + H+ + Octadecenoate (n-C18:1) in the cytosol. Fatty-acid-CoA thioesterase (octadecenoate), encoded by tesB [b0452]. MetaNetX MNXR99134.
- ATP [cytosol] + Coenzyme A [cytosol] + H+ [periplasm] + Hexanoate (n-C6:0) [periplasm] → AMP [cytosol] + H+ [cytosol] + Hexanoyl-CoA (n-C6:0CoA) [cytosol] + Diphosphate [cytosol]. Fatty-acid-CoA ligase (hexanoate transport via vectoral Co-A coupling), encoded by fadD [b1805] or fadK [b1701]. MetaNetX MNXR99204.
- H2O + Hexanoyl-CoA (n-C6:0CoA) → Coenzyme A + H+ + Hexanoate (n-C6:0) in the cytosol. Fatty-acid-CoA thioesterase (hexanoate), encoded by tesB [b0452]. MetaNetX MNXR99139.
- ATP [cytosol] + Coenzyme A [cytosol] + H+ [periplasm] + Octanoate (n-C8:0) [periplasm] → AMP [cytosol] + H+ [cytosol] + Octanoyl-CoA (n-C8:0CoA) [cytosol] + Diphosphate [cytosol]. Fatty-acid-CoA ligase (octanoate transport via vectoral Co-A coupling), encoded by fadD [b1805] or fadK [b1701]. Rhea 51824, 51825; MetaNetX MNXR99206.
- H2O + Octanoyl-CoA (n-C8:0CoA) → Coenzyme A + H+ + Octanoate (n-C8:0) in the cytosol. Fatty-acid-CoA thioesterase (octanoate), encoded by tesB [b0452]. Rhea 30143, 30144; MetaNetX MNXR99140.
- D-Glucose 1-phosphate + H+ + UTP → Diphosphate + UDPglucose in the cytosol. UTP-glucose-1-phosphate uridylyltransferase (irreversible) (EC 2.7.7.9, 2.7.7.64), encoded by galU [b1236]. Rhea 19889, 19892; KEGG R00289; MetaNetX MNXR143121.
- H2O + 2 Nicotinamide adenine dinucleotide + UDPglucose → 3 H+ + 2 Nicotinamide adenine dinucleotide - reduced + UDP-D-glucuronate in the cytosol. UDPglucose 6-dehydrogenase (EC 1.1.1.22), encoded by ugd [b2028]. Rhea 23598, 23599; KEGG R00286; MetaNetX MNXR141783.
- D-Glutamate ⇌ L-Glutamate in the cytosol. Glutamate racemase (EC 5.1.1.3), encoded by murI [b3967]. Rhea 12813, 12814; KEGG R00260; MetaNetX MNXR100288.
- D-Fructose 6-phosphate + L-Glutamine → D-Glucosamine 6-phosphate + L-Glutamate in the cytosol. Glutamine-fructose-6-phosphate transaminase (EC 2.6.1.16), encoded by glmS [b3729]. MetaNetX MNXR100107.
- D-Glucosamine 1-phosphate ⇌ D-Glucosamine 6-phosphate in the cytosol. Phosphoglucosamine mutase (EC 5.4.2.10), encoded by glmM [b3176]. Rhea 23427, 23425; KEGG R02060; MetaNetX MNXR102526.
- H2O + 1D-myo-Inositol 1-phosphate → Myo-Inositol + Phosphate in the cytosol. Myo-inositol 1-phosphatase (EC 3.1.3.25), encoded by suhB [b2533]. Rhea 27670, 27671; KEGG R01185; MetaNetX MNXR101570.
- H2O + Undecaprenyl diphosphate → H+ + Phosphate + Undecaprenyl phosphate in the cytosol. Undecaprenyl-diphosphatase, encoded by ybjG [b0841] or pgpB [b1278] or bacA [b3057]. Rhea 17069, 17070; MetaNetX MNXR105042.
- H2O + Undecaprenyl diphosphate → H+ + Phosphate + Undecaprenyl phosphate in the periplasm. Undecaprenyl-diphosphatase (periplasm), encoded by pgpB [b1278] or bacA [b3057] or ybjG [b0841]. Rhea 17069, 17070; MetaNetX MNXR105042.
- UDPgalactose → UDP-D-galacto-1,4-furanose in the cytosol. UDPgalactopyranose mutase (EC 5.4.99.9), encoded by glf [b2036]. Rhea 24135, 24134; KEGG R00505; MetaNetX MNXR105058.
- GDP-4-dehydro-6-deoxy-D-mannose → GDP-4-oxo-L-fucose in the cytosol. GDP-4-dehydro-6-deoxy-D-mannose epimerase (EC 5), encoded by fcl [b2052]. MetaNetX MNXR100087.
- GDP-4-oxo-L-fucose + H+ + Nicotinamide adenine dinucleotide phosphate - reduced → GDP-L-fucose + Nicotinamide adenine dinucleotide phosphate in the cytosol. GDP-4-oxo-L-fucose reductase (EC 1.1.1.271), encoded by fcl [b2052]. MetaNetX MNXR100393.
- GDP-D-mannose + H2O → GDP + H+ + D-Mannose in the cytosol. GDP-mannose mannosyl hydrolase, encoded by gmm [b2051]. Rhea 28102, 28104; MetaNetX MNXR100091.
- GDP-D-mannose + H2O → GMP + 2 H+ + D-Mannose 1-phosphate in the cytosol. GDP-mannose phyrophosphatase (EC 3.6.1.-, 3.6.1.21), encoded by nudK [b2467]. Rhea 27981, 27980; KEGG R00881; MetaNetX MNXR100092.
- GDP + H+ + D-Mannose 1-phosphate → GDP-D-mannose + Phosphate in the cytosol. Mannose-1-phosphate guanylyltransferase (GDP) (EC 2.7.7.22), encoded by cpsB [b2049]. Rhea 12906, 12908; KEGG R00883; MetaNetX MNXR101376.
- GDP-D-mannose → GDP-4-dehydro-6-deoxy-D-mannose + H2O in the cytosol. GDP-D-mannose dehydratase (EC 4.2.1.47), encoded by gmd [b2053]. Rhea 23823, 23822; KEGG R00888; MetaNetX MNXR100377.

Genes: fabA, fabZ, aas, acpP, wecF, fabG, fabB, fabF, wecA, rffM, ddlA, ddlB, fabI, eutC, eutB, acpH, tesB, glmU, fadD, fadK, rfbA, rffH, galU, murI, fcl, gmm, nudK, glmS, gmd, cpsB, suhB, mraY, glmM, rffC, wecE, rfbC, rfbD, rffG, rfbB, murE, wecC, wecB, murA, murG, murD, murC, murB, ybjG, pgpB, bacA, glf, ugd, murF